Peptidoglycan biosynthesis in Lactiplantibacillus plantarum
Subsystem of Lactobacillus plantarum strain MHO2.5 (Tjmoutinho/Lactobacillus), a genome-scale metabolic model of Lactiplantibacillus plantarum. It holds 7 reactions and 5 genes.
The model file names no subsystems; reactions are grouped by the subsystem or pathway that their identifiers have in BiGG, VMH, KEGG or MetaCyc, so a group may be only a fragment of its pathway.

1. UDP-N-acetylmuramoyl-L-alanyl-D-glutamate:L-lysine gamma-ligase (ADP-forming), EC 6.3.2.7
   ATP + L-Lysine + UDP-N-acetylmuramoyl-L-alanyl-D-glutamate ⇌ ADP + Phosphate + H+ + UDP-N-acetylmuramoyl-L-alanyl-D-glutamyl-L-lysine  (cytosol)
   Genes: 1590_._337_._peg_._18

2. Undecaprenyl-diphosphate phosphohydrolase, EC 3.6.1.27
   H2O + Bactoprenyl diphosphate → Phosphate + 2 H+ + Undecaprenylphosphate  (cytosol)
   Genes: 1590_._337_._peg_._1214

3. UDPMurAc(oyl-L-Ala-D-gamma-Glu-L-Lys-D-Ala-D-Ala):undecaprenyl-phosphate phospho-N-acetylmuramoyl-pentapeptide-transferase, EC 2.7.8.13
   Undecaprenylphosphate + UDPMurAc(oyl-L-Ala-D-gamma-Glu-L-Lys-D-Ala-D-Ala) ⇌ UMP + MurAc(oyl-L-Ala-D-gamma-Glu-L-Lys-D-Ala-D-Ala)-diphospho- undecaprenol  (cytosol)
   Genes: 1590_._337_._peg_._558

4. UDP-N-acetylmuramoyl-L-alanyl-gamma-D-glutamyl-meso-2,6-diaminopimeloyl-D-alanyl-D-alanine:undecaprenyl-phosphate phospho-N-acetylmuramoyl-pentapeptide-transferase, EC 2.7.8.13
   Undecaprenylphosphate + UDP-N-acetylmuramoyl-L-alanyl-D-glutamyl-6-carboxy-L-lysyl-D-alanyl- D-alanine ⇌ UMP + Undecaprenyl-diphospho-N-acetylmuramoyl-L-alanyl-D-glutamyl-meso-2-6-diaminopimeloyl-D-alanyl-D-alanine  (cytosol)
   Genes: 1590_._337_._peg_._558

5. UDP-N-acetyl-D-glucosamine:undecaprenyl-diphospho-N-acetylmuramoyl-L-alanyl-gamma-D-glutamyl-meso-2,6-diaminopimeloyl-D-alanyl-D-alanine 4-beta-N-acetylglucosaminlytransferase, EC 2.4.1.227
   UDP-N-acetylglucosamine + Undecaprenyl-diphospho-N-acetylmuramoyl-L-alanyl-D-glutamyl-meso-2-6-diaminopimeloyl-D-alanyl-D-alanine ⇌ UDP + Undecaprenyl-diphospho-N-acetylmuramoyl--N-acetylglucosamine-L-ala-D-glu-meso-2-6-diaminopimeloyl-D-ala-D-ala  (cytosol)
   Genes: 1590_._337_._peg_._556

6. UDP-N-acetyl-D-glucosamine:N-acetyl-alpha-D-muramyl(oyl-L-Ala-gamma-D-Glu-L-Lys-D-Ala-D-Ala)-diphosphoundecaprenol 4-beta-N-acetylglucosaminlytransferase, EC 2.4.1.227
   UDP-N-acetylglucosamine + MurAc(oyl-L-Ala-D-gamma-Glu-L-Lys-D-Ala-D-Ala)-diphospho- undecaprenol ⇌ UDP + Undecaprenyl-diphospho-N-acetylmuramoyl-(N-acetylglucosamine)-L-alanyl-gamma-D-glutamyl-L-lysyl-D-alanyl-D-alanine  (cytosol)
   Genes: 1590_._337_._peg_._556

7. Undecaprenyl-diphospho-N-acetylmuramoyl-(N-acetylglucosamine)-L-alanyl-gamma-D-glutamyl-L-lysyl-D-alanyl-D-alanine:ammonia ligase (ADP-forming), EC 6.3.5.-
   ATP + NH3 + Undecaprenyl-diphospho-N-acetylmuramoyl-(N-acetylglucosamine)-L-alanyl-gamma-D-glutamyl-L-lysyl-D-alanyl-D-alanine → ADP + Phosphate + H+ + Undecaprenyl-diphospho-N-acetylmuramoyl-(N-acetylglucosamine)-L-alanyl-D-isoglutaminyl-L-lysyl-D-alanyl-D-alanine  (cytosol)
   Genes: 1590_._337_._peg_._28

Genes: 1590_._337_._peg_._556, 1590_._337_._peg_._558, 1590_._337_._peg_._18, 1590_._337_._peg_._28, 1590_._337_._peg_._1214